# Cardiolipin Biosynthesis CL(14:0/14:0/18:1(11Z)/22:0) (SMP0007369, PW008227)

Organism: Saccharomyces cerevisiae
Category: Metabolic

## Reactions and transport
1. Hydrogen Ion + Glycerone phosphate + NADPH => NADP + Glycerol 3-phosphate
2. (2E)-Hexadecenoyl-CoA + Glycerol 3-phosphate => Coenzyme A + 1-palmitoylglycerol 3-phosphate; enzyme: Glycerol-3-phosphate O-acyltransferase (GPT2, SCT1)
3. Palmityl-CoA + 1-palmitoylglycerol 3-phosphate => Coenzyme A + PA(14:0/14:0); enzyme: oleoyl-CoA: lysophosphatidate acyltransferase (LOA1, ALE1, TGL4, SLC1, TGL5)
4. Transport: PA(14:0/14:0) [Mitochondrial Outer Membrane] => PA(14:0/14:0) [Inner Membrane]; transporter: Ups1/Mdm35p heterodimer (UPS1, MDM35)
5. Transport: PA(14:0/14:0) [Endoplasmic Reticulum] => PA(14:0/14:0) [Mitochondrial Outer Membrane]; transporter: ERMES COMPLEX (MMM1, MDM12, MDM10, MDM34)
6. PA(14:0/14:0) + Cytidine triphosphate + Hydrogen Ion => CDP-DG(14:0/14:0) + Pyrophosphate; enzyme: Phosphatidate cytidylyltransferase (CDS1, TAM41); EC 2.7.7.41
7. CDP-DG(14:0/14:0) + Glycerol 3-phosphate => Cytidine monophosphate + Hydrogen Ion + PGP(14:0/14:0); enzyme: CDP-diacylglycerol--glycerol-3-phosphate 3-phosphatidyltransferase (PGS1); EC 2.7.8.5
8. Water + PGP(14:0/14:0) => PG(14:0/14:0) + Phosphate; enzyme: Phosphatidylglycerophosphatase GEP4, mitochondrial (GEP4); EC 3.1.3.27
9. CDP-DG(18:1(11Z)/22:0) + PG(14:0/14:0) => Cytidine monophosphate + CL(14:0/14:0/18:1(11Z)/22:0) + Hydrogen Ion; enzyme: Cardiolipin synthase (CMP-forming) (CRD1); EC 2.7.8.41
10. CL(14:0/14:0/18:1(11Z)/22:0) => CL(14:0/14:0/18:1(11Z)/22:0) (the change is not specified)
11. CL(14:0/14:0/18:1(11Z)/22:0) => 1-MLCL(0:0/16:0/16:0/16:0); enzyme: lipase Cldp1 (CENPK1137D_3078)
12. 1-MLCL(0:0/16:0/16:0/16:0) => 2-MLCL(16:0/16:0/16:0/0:0)
13. 2-MLCL(16:0/16:0/16:0/0:0) => 2-MLCL(16:0/16:0/16:0/0:0) (the change is not specified)
14. 2-MLCL(16:0/16:0/16:0/0:0) => CL(14:0/14:0/18:1(11Z)/22:0); enzyme: transacylase Taz1p (CENPK1137D_1833)

## Proteins
Glycerol-3-phosphate O-acyltransferase 2 (GPT2, P36148); Glycerol-3-phosphate O-acyltransferase 1 (SCT1, P32784); acyl-CoA:lyso-phospholipid acyltransferase (ALE1, Q08548); Probable 1-acyl-sn-glycerol-3-phosphate acyltransferase (SLC1, P33333); Lipase 4 (TGL4, P36165); Lysophosphatidic acid:oleoyl-CoA acyltransferase 1 (LOA1, Q06508); Lipase 5 (TGL5, Q12043); CDP-diacylglycerol--glycerol-3-phosphate 3-phosphatidyltransferase (PGS1, P25578); Phosphatidate cytidylyltransferase, mitochondrial (TAM41, P53230); Phosphatidylglycerophosphatase GEP4, mitochondrial (GEP4, P38812); Protein UPS1, mitochondrial (UPS1, Q05776); Mitochondrial distribution and morphology protein 34 (MDM34, P53083); Phosphatidate cytidylyltransferase (CDS1, P38221); Mitochondrial distribution and morphology protein 35 (MDM35, O60200); Maintenance of mitochondrial morphology protein 1 (MMM1, P41800); Mitochondrial distribution and morphology protein 10 (MDM10, P18409); Mitochondrial distribution and morphology protein 12 (MDM12, Q92328); Cardiolipin synthase (CMP-forming) (CRD1, Q07560); lipase Cldp1 (CENPK1137D_3078, N1P9W4); transacylase Taz1p (CENPK1137D_1833, N1NWI7)

## Metabolites
(2E)-Hexadecenoyl-CoA; 1-MLCL(0:0/16:0/16:0/16:0); 1-palmitoylglycerol 3-phosphate; 2-MLCL(16:0/16:0/16:0/0:0); CDP-DG(14:0/14:0); CDP-DG(18:1(11Z)/22:0); CL(14:0/14:0/18:1(11Z)/22:0); Coenzyme A; Cytidine monophosphate; Cytidine triphosphate; Glycerol 3-phosphate; Glycerone phosphate; Hydrogen Ion; NADP; NADPH; PA(14:0/14:0); PG(14:0/14:0); PGP(14:0/14:0); Palmityl-CoA; Phosphate; Pyrophosphate; Water

## Description
The biosynthesis of cardiolipin (CL) begins in the endoplasmic reticulum. Glycerone phosphate interacts with an NADPH resulting in the release of NADP and glycerol 3-phosphate. Glycerol 3-phosphate reacts with glycerol-3-phosphate O-acyltransferase resulting in the release of 1-acyl-sn-glycerol 3-phosphate (lysophosphatidic acid or LysoPA). The resulting compound reacts with an acyl-CoA via lysophosphatidate acyltransferase, resulting in the release of a phosphatidic acid (PA or 1,2-diacyl-sn-glycerol 3-phosphate). Phosphatidic acid is transported to the mitochondrial outer membrane. Once in, it gets transported into the mitochondrial inner membrane. The phosphatidic acid reacts with cytidine triphosphate through a phosphatidate cytidyltransferase resulting in the release of a CDP-diacylglycerol (CDP-DG). The resulting compound reacts with a glycerol 3-phosphate through a CDP-diacylglycerol-glycerol-3-phosphate 3-phosphatidyltransferase resulting in the release of cytidine monophosphate and phosphatidylglycerophosphate (PGP). PGP reacts with phosphatidylglycerophosphatase GEP4 resulting in the release of phosphatidylglycerol (PG). PG reacts with a CDP-DG through a cardiolipin synthase resulting in the release of CL and cytidine monophosphate. Cardiolipin remodelling begins with the removal of an acyl chain to form 1-monolysocardiolipin (1-MLCL) via the lipase Cld1p. This is followed by the enzyme Taz1p transferring an acyl chain from a phospholipid (e.g. phosphatidylcholine) to reform cardiolipin.